Pathway: Terpenoid backbone biosynthesis - Citrobacter sp. XT1-2-2
KEGG pathway cix00900
Organism: Citrobacter sp. XT1-2-2 (Prokaryotes > Bacteria > Enterobacteria > Citrobacter)
The steps and any description are KEGG's general ones. This genome's genes are matched to them by orthology.
Only part of this genome's gene assignments is listed here.
Class: Metabolism > Metabolism of terpenoids and polyketides

C5 isoprenoid biosynthesis, non-mevalonate pathway (module M00096, complete in this genome)
1) D-Glyceraldehyde 3-phosphate + Pyruvate <=> 1-Deoxy-D-xylulose 5-phosphate. Pyruvate + D-Glyceraldehyde 3-phosphate <=> 1-Deoxy-D-xylulose 5-phosphate + CO2 (R05636, EC 2.2.1.7). Catalysed by 1-deoxy-D-xylulose-5-phosphate synthase: dxs (M4I31_17825).
2) 1-Deoxy-D-xylulose 5-phosphate => 2-C-Methyl-D-erythritol 4-phosphate. 2-C-Methyl-D-erythritol 4-phosphate + NADP+ <=> 1-Deoxy-D-xylulose 5-phosphate + NADPH + H+ (R05688, EC 1.1.1.267). Catalysed by 1-deoxy-D-xylulose-5-phosphate reductoisomerase: ispC (M4I31_19290).
3) 2-C-Methyl-D-erythritol 4-phosphate => 4-(Cytidine 5'-diphospho)-2-C-methyl-D-erythritol. 2-C-Methyl-D-erythritol 4-phosphate + CTP <=> 4-(Cytidine 5'-diphospho)-2-C-methyl-D-erythritol + Diphosphate (R05633, EC 2.7.7.60). Catalysed by 2-C-methyl-D-erythritol 4-phosphate cytidylyltransferase: ispD (M4I31_04870).
4) 4-(Cytidine 5'-diphospho)-2-C-methyl-D-erythritol => 2-Phospho-4-(cytidine 5'-diphospho)-2-C-methyl-D-erythritol. 4-(Cytidine 5'-diphospho)-2-C-methyl-D-erythritol + ATP <=> 2-Phospho-4-(cytidine 5'-diphospho)-2-C-methyl-D-erythritol + ADP (R05634, EC 2.7.1.148). Catalysed by 4-diphosphocytidyl-2-C-methyl-D-erythritol kinase: ispE (M4I31_10380).
5) 2-Phospho-4-(cytidine 5'-diphospho)-2-C-methyl-D-erythritol => 2-C-Methyl-D-erythritol 2,4-cyclodiphosphate. 2-Phospho-4-(cytidine 5'-diphospho)-2-C-methyl-D-erythritol <=> 2-C-Methyl-D-erythritol 2,4-cyclodiphosphate + CMP (R05637, EC 4.6.1.12). Catalysed by 2-C-methyl-D-erythritol 2,4-cyclodiphosphate synthase: ispF (M4I31_04875).
6) 2-C-Methyl-D-erythritol 2,4-cyclodiphosphate => 1-Hydroxy-2-methyl-2-butenyl 4-diphosphate. 2-C-Methyl-D-erythritol 2,4-cyclodiphosphate + 2 Reduced ferredoxin <=> 1-Hydroxy-2-methyl-2-butenyl 4-diphosphate + H2O + 2 Oxidized ferredoxin (R08689, EC 1.17.7.1). Catalysed by (E)-4-hydroxy-3-methylbut-2-enyl-diphosphate synthase: ispG (M4I31_06585). Alternatively: 1-Hydroxy-2-methyl-2-butenyl 4-diphosphate + H2O + Oxidized flavodoxin <=> 2-C-Methyl-D-erythritol 2,4-cyclodiphosphate + Reduced flavodoxin (R10859, EC 1.17.7.3). Catalysed by (E)-4-hydroxy-3-methylbut-2-enyl-diphosphate synthase: ispG.
7) 1-Hydroxy-2-methyl-2-butenyl 4-diphosphate => Isopentenyl diphosphate. 1-Hydroxy-2-methyl-2-butenyl 4-diphosphate + 2 Reduced ferredoxin + 2 H+ <=> Isopentenyl diphosphate + 2 Oxidized ferredoxin + H2O (R05884, EC 1.17.7.4). Catalysed by 4-hydroxy-3-methylbut-2-en-1-yl diphosphate reductase: ispH (M4I31_20055).
8) Isopentenyl diphosphate <=> Dimethylallyl diphosphate (R01123, EC 5.3.3.2). Catalysed by isopentenyl-diphosphate Delta-isomerase: idi (M4I31_04200).

C10-C20 isoprenoid biosynthesis, bacteria (module M00364, complete in this genome)
1) Dimethylallyl diphosphate + Isopentenyl diphosphate => Geranyl diphosphate. Dimethylallyl diphosphate + Isopentenyl diphosphate <=> Diphosphate + Geranyl diphosphate (R01658, EC 2.5.1.1). Catalysed by farnesyl diphosphate synthase: ispA (M4I31_17820).
2) Geranyl diphosphate + Isopentenyl diphosphate => trans,trans-Farnesyl diphosphate. Geranyl diphosphate + Isopentenyl diphosphate <=> Diphosphate + trans,trans-Farnesyl diphosphate (R02003, EC 2.5.1.10). Catalysed by farnesyl diphosphate synthase: ispA.
3) trans,trans-Farnesyl diphosphate + Isopentenyl diphosphate => Geranylgeranyl diphosphate. Reaction R02061.

Further reactions
Acetyl-CoA <=> Acetoacetyl-CoA. 2 Acetyl-CoA <=> CoA + Acetoacetyl-CoA (R00238, EC 2.3.1.9). Catalysed by acetyl-CoA C-acetyltransferase: M4I31_04440, M4I31_07825, M4I31_11680.
trans-Anhydromevalonate 5-phosphate => Isopentenyl phosphate. trans-Anhydromevalonate 5-phosphate <=> Isopentenyl phosphate + CO2 (R12895, EC 4.1.1.126). Catalysed by flavin prenyltransferase: M4I31_04210, M4I31_04910, M4I31_07470.
1-Hydroxy-2-methyl-2-butenyl 4-diphosphate => Dimethylallyl diphosphate. Dimethylallyl diphosphate + 2 Oxidized ferredoxin + H2O <=> 1-Hydroxy-2-methyl-2-butenyl 4-diphosphate + 2 Reduced ferredoxin + 2 H+ (R08210, EC 1.17.7.4). Catalysed by 4-hydroxy-3-methylbut-2-en-1-yl diphosphate reductase: ispH.
trans,trans-Farnesyl diphosphate => di-trans,poly-cis-Undecaprenyl diphosphate. trans,trans-Farnesyl diphosphate + 8 Isopentenyl diphosphate <=> di-trans,poly-cis-Undecaprenyl diphosphate + 8 Diphosphate (R06447, EC 2.5.1.31). Catalysed by undecaprenyl diphosphate synthase: ispU (M4I31_19285).
trans,trans-Farnesyl diphosphate => all-trans-Octaprenyl diphosphate. trans,trans-Farnesyl diphosphate + 5 Isopentenyl diphosphate <=> all-trans-Octaprenyl diphosphate + 5 Diphosphate (R09248, EC 2.5.1.90). Catalysed by octaprenyl-diphosphate synthase: ispB (M4I31_02720).

Modules complete in this genome
C10-C20 isoprenoid biosynthesis, bacteria (M00364)
C5 isoprenoid biosynthesis, non-mevalonate pathway (M00096)
